# Valine, leucine and isoleucine biosynthesis - Variovorax sp. PAMC 28711
KEGG pathway vaa00290
Organism: Variovorax sp. PAMC 28711 (Prokaryotes > Bacteria > Betaproteobacteria > Variovorax)
Projected from a reference pathway through KEGG orthologs, so not all of it need apply to this organism.
Class: Metabolism > Amino acid metabolism

[Valine/isoleucine biosynthesis, pyruvate => valine / 2-oxobutanoate => isoleucine (module M00019, complete in this genome)]
1) Pyruvate => (S)-2-Acetolactate. (S)-2-Acetolactate + CO2 <=> 2 Pyruvate (R00226, EC 2.2.1.6). Catalysed by acetolactate synthase I/II/III large subunit: AX767_17175, AX767_20650; acetolactate synthase I/III small subunit: AX767_20645.
2) (S)-2-Acetolactate <=> 3-Hydroxy-3-methyl-2-oxobutanoic acid (R05071, EC 1.1.1.86). Catalysed by ketol-acid reductoisomerase: AX767_20640.
3) 3-Hydroxy-3-methyl-2-oxobutanoic acid <=> (R)-2,3-Dihydroxy-3-methylbutanoate. (R)-2,3-Dihydroxy-3-methylbutanoate + NADP+ <=> 3-Hydroxy-3-methyl-2-oxobutanoic acid + NADPH + H+ (R04440, EC 1.1.1.86). Catalysed by ketol-acid reductoisomerase: AX767_20640.
- Alternative to steps 2-3: (S)-2-Acetolactate => (R)-2,3-Dihydroxy-3-methylbutanoate. (R)-2,3-Dihydroxy-3-methylbutanoate + NADP+ <=> (S)-2-Acetolactate + NADPH + H+ (R04439, EC 1.1.1.86). Catalysed by ketol-acid reductoisomerase: AX767_20640.
4) (R)-2,3-Dihydroxy-3-methylbutanoate => 3-Methyl-2-oxobutanoic acid. (R)-2,3-Dihydroxy-3-methylbutanoate <=> 3-Methyl-2-oxobutanoic acid + H2O (R04441, EC 4.2.1.9). Catalysed by dihydroxy-acid dehydratase: AX767_18485.
5) 3-Methyl-2-oxobutanoic acid => L-Valine. L-Valine + 2-Oxoglutarate <=> 3-Methyl-2-oxobutanoic acid + L-Glutamate (R01214, EC 2.6.1.42). Catalysed by branched-chain amino acid aminotransferase: AX767_09400.
6) New starting compound: 2-Oxobutanoate => (S)-2-Aceto-2-hydroxybutanoate. Pyruvate + 2-Oxobutanoate <=> (S)-2-Aceto-2-hydroxybutanoate + CO2 (R08648, EC 2.2.1.6). Catalysed by acetolactate synthase I/II/III large subunit: AX767_17175, AX767_20650; acetolactate synthase I/III small subunit: AX767_20645.
7) (S)-2-Aceto-2-hydroxybutanoate <=> (R)-3-Hydroxy-3-methyl-2-oxopentanoate (R05069, EC 1.1.1.86). Catalysed by ketol-acid reductoisomerase: AX767_20640.
8) (R)-3-Hydroxy-3-methyl-2-oxopentanoate <=> (R)-2,3-Dihydroxy-3-methylpentanoate. (R)-2,3-Dihydroxy-3-methylpentanoate + NADP+ <=> (R)-3-Hydroxy-3-methyl-2-oxopentanoate + NADPH + H+ (R05068, EC 1.1.1.86). Catalysed by ketol-acid reductoisomerase: AX767_20640.
9) (R)-2,3-Dihydroxy-3-methylpentanoate => (S)-3-Methyl-2-oxopentanoic acid. (R)-2,3-Dihydroxy-3-methylpentanoate <=> (S)-3-Methyl-2-oxopentanoic acid + H2O (R05070, EC 4.2.1.9). Catalysed by dihydroxy-acid dehydratase: AX767_18485.
10) (S)-3-Methyl-2-oxopentanoic acid => L-Isoleucine. L-Isoleucine + 2-Oxoglutarate <=> (S)-3-Methyl-2-oxopentanoic acid + L-Glutamate (R02199, EC 2.6.1.42). Catalysed by branched-chain amino acid aminotransferase: AX767_09400.

[Leucine biosynthesis, 2-oxoisovalerate => 2-oxoisocaproate (module M00432, complete in this genome)]
1) 3-Methyl-2-oxobutanoic acid + Acetyl-CoA => alpha-Isopropylmalate. alpha-Isopropylmalate + CoA <=> Acetyl-CoA + 3-Methyl-2-oxobutanoic acid + H2O (R01213, EC 2.3.3.13). Catalysed by 2-isopropylmalate synthase: AX767_20625, AX767_20630.
2) alpha-Isopropylmalate <=> (2R,3S)-3-Isopropylmalate. alpha-Isopropylmalate <=> 2-Isopropylmaleate + H2O (R03968, EC 4.2.1.33). Catalysed by 3-isopropylmalate/(R)-2-methylmalate dehydratase large subunit: AX767_01690, AX767_15235; 3-isopropylmalate/(R)-2-methylmalate dehydratase small subunit: AX767_01695, AX767_15230. Then: (2R,3S)-3-Isopropylmalate <=> 2-Isopropylmaleate + H2O (R04001, EC 4.2.1.33). Catalysed by 3-isopropylmalate/(R)-2-methylmalate dehydratase large subunit: AX767_01690, AX767_15235; 3-isopropylmalate/(R)-2-methylmalate dehydratase small subunit: AX767_01695, AX767_15230.
3) (2R,3S)-3-Isopropylmalate => 4-Methyl-2-oxopentanoate. (2R,3S)-3-Isopropylmalate + NAD+ <=> (2S)-2-Isopropyl-3-oxosuccinate + NADH + H+ (R04426, EC 1.1.1.85). Catalysed by 3-isopropylmalate dehydrogenase: AX767_15225. Then: 4-Methyl-2-oxopentanoate + CO2 <=> (2S)-2-Isopropyl-3-oxosuccinate (R01652). Non-enzymatic.

[Isoleucine biosynthesis, pyruvate => 2-oxobutanoate (module M00535, partly present)]
1) Pyruvate => (R)-2-Methylmalate. Reaction R07399. No gene is listed for this step.
2) (R)-2-Methylmalate => 2-Methylmaleate. (R)-2-Methylmalate <=> 2-Methylmaleate + H2O (R03896, EC 4.2.1.35). Catalysed by 3-isopropylmalate/(R)-2-methylmalate dehydratase large subunit: AX767_01690, AX767_15235; 3-isopropylmalate/(R)-2-methylmalate dehydratase small subunit: AX767_01695, AX767_15230.
3) 2-Methylmaleate => D-erythro-3-Methylmalate. 2-Methylmaleate + H2O <=> D-erythro-3-Methylmalate (R03898, EC 4.2.1.35). Catalysed by 3-isopropylmalate/(R)-2-methylmalate dehydratase large subunit: AX767_01690, AX767_15235; 3-isopropylmalate/(R)-2-methylmalate dehydratase small subunit: AX767_01695, AX767_15230.
4) D-erythro-3-Methylmalate => 2-Oxobutanoate. 2-Oxobutanoate + CO2 + NADH + H+ <=> D-erythro-3-Methylmalate + NAD+ (R00994, EC 1.1.1.85). Catalysed by 3-isopropylmalate dehydrogenase: AX767_15225.

[Further reactions]
- L-Threonine => 2-Oxobutanoate. L-Threonine <=> 2-Oxobutanoate + Ammonia (R00996, EC 4.3.1.19). Catalysed by threonine dehydratase: AX767_04660, AX767_05905, AX767_09985, AX767_13040.
- 3-Methyl-2-oxobutanoic acid <=> L-Valine. L-Valine + Pyruvate <=> 3-Methyl-2-oxobutanoic acid + L-Alanine (R01215, EC 2.6.1.66). Catalysed by alanine-synthesizing transaminase: AX767_17005.
- L-Leucine <=> 4-Methyl-2-oxopentanoate. L-Leucine + 2-Oxoglutarate <=> 4-Methyl-2-oxopentanoate + L-Glutamate (R01090, EC 2.6.1.42). Catalysed by branched-chain amino acid aminotransferase: AX767_09400.

[Modules complete in this genome]
- Valine/isoleucine biosynthesis, pyruvate => valine / 2-oxobutanoate => isoleucine (M00019)
- Isoleucine biosynthesis, threonine => 2-oxobutanoate => isoleucine (M00570)
- Leucine biosynthesis, 2-oxoisovalerate => 2-oxoisocaproate (M00432)
